One subsystem of Ralstonia solanacearum (kerima01/FluxAnalysis_Ralstonia), a genome-scale metabolic model of Ralstonia solanacearum: 4 reactions and 2 genes.

1. galactokinase, EC 2.7.1.6
   ATP + D_Galactose -> proton H + ADP + alpha D Galactose 1 phosphate  (cytoplasm)
   Genes: NoAssignment

2. UDPglucose hexose 1 phosphate uridylyltransferase, EC 2.7.7.12
   UDPglucose + alpha D Galactose 1 phosphate <-> UDPgalactose + D Glucose 1 phosphate  (cytoplasm)
   Genes: NoAssignment

3. UDPglucose 4 epimerase, EC 5.1.3.2
   UDPglucose <-> UDPgalactose  (cytoplasm)
   Genes: RSp1101

4. D Galactose NADP 1 oxidoreductase, EC 1.1.1.21
   proton H + Nicotinamide adenine dinucleotide phosphate reduced + D_Galactose <-> NADP+ + Galactitol  (cytoplasm)
   Genes: NoAssignment

Genes: NoAssignment, RSp1101

Subsystem: Galactose degradation